2702.528 (emmamglass/bacterialvaginosis_interactions): Phenylalanine metabolism
Organism: Gardnerella vaginalis
8 reactions and 15 genes.
The model file names no subsystems; reactions are grouped by the subsystem or pathway that their identifiers have in BiGG, VMH, KEGG or MetaCyc, so a group may be only a fragment of its pathway.
The model names genes by KEGG entries, such as lor:AYI71_00225. These are probably homologs, not this organism's own genes.

1. 3-Hydroxyadipyl-Coa Dehydrogenase, EC 1.1.1.157, 1.1.1.35
   (3S)-3-Hydroxyadipyl-CoA + NAD <-> 3-Oxoadipyl-CoA + NADH + H+  (cytosol)
   Genes: lor:AYI71_00225 or lko:ABN16_06725 or lru:HMPREF0538_21246 or lrf:LAR_0097

2. 2,3-Dehydroadipyl-Coa Hydratase, EC 4.2.1.17
   (3S)-3-Hydroxyadipyl-CoA <-> 5-Carboxy-2-pentenoyl-CoA + H2O  (cytosol)
   Genes: dex:HWD60_13890

3. 2-phenylacetamide amidohydrolase, EC 3.5.1.4
   2-Phenylacetamide + H2O + H+ <-> NH3 + PACT  (cytosol)
   Genes: lmu:LBLM1_05515 or lagg:B0E33_10030 or vei:Veis_0353

4. Phenylacetate-Coa Ligase, EC 6.2.1.30
   PACT + ATP + CoA -> Phenylacetyl-CoA + PPi + AMP + 2 H+  (cytosol)
   Genes: dwd:DSCW_47150 or dov:DSCO28_35770 or dba:Dbac_1405

5. Aldehyde:NADP+ oxidoreductase, EC 1.2.1.5
   H2O + NADP + alpha-Tolualdehyde <-> NADPH + H+ + PACT  (cytosol)

6. Phenylalanine Transaminase, EC 2.6.1.1, 2.6.1.5, 2.6.1.57
   L-Glutamate + Phenylpyruvate <-> 2-Oxoglutarate + L-Phenylalanine  (cytosol)
   Genes: barb:AOA66_0838 or mdv:C5Q96_00430

7. 2-oxopent-4-enoate hydratase, EC 4.2.1.80
   Oxopent-4-enoate + H2O <-> 4-Hydroxy-2-oxovalerate  (cytosol)
   Genes: lmu:LBLM1_10140

8. Acetaldehyde Dehydrogenase (Acetylating), EC 1.2.1.10
   NAD + CoA + Acetaldehyde <-> NADH + Acetyl-CoA + H+  (cytosol)
   Genes: lor:AYI71_04465

Genes: dwd:DSCW_47150, dov:DSCO28_35770, dba:Dbac_1405, lor:AYI71_00225, lko:ABN16_06725, lru:HMPREF0538_21246, lrf:LAR_0097, dex:HWD60_13890, lmu:LBLM1_05515, lagg:B0E33_10030, vei:Veis_0353, barb:AOA66_0838, mdv:C5Q96_00430, lmu:LBLM1_10140, lor:AYI71_04465